AGORA2 Dialister microaerophilus UPII 345 E: Nucleotide salvage pathway
Organism: Dialister microaerophilus UPII 345 E
4 reactions and 3 genes.

- Adenine + 5-Phospho-alpha-D-ribose 1-diphosphate => AMP + Diphosphate in the cytosol. Adenine Phosphoribosyltransferase (EC 2.4.2.7, 2.4.2.8), encoded by HMPREF9220_RS05455.
- Guanine + 5-Phospho-alpha-D-ribose 1-diphosphate => GMP + Diphosphate in the cytosol. Guanine Phosphoribosyltransferase (EC 2.4.2.22, 2.4.2.7, 2.4.2.8), encoded by HMPREF9220_RS01655.
- Hypoxanthine + 5-Phospho-alpha-D-ribose 1-diphosphate => IMP + Diphosphate in the cytosol. Hypoxanthine Phosphoribosyltransferase (Hypoxanthine) (EC 2.4.2.8), encoded by HMPREF9220_RS01655.
- 5-Phospho-alpha-D-ribose 1-diphosphate + uracil => Diphosphate + UMP in the cytosol. uracil phosphoribosyltransferase (EC 2.4.2.9), encoded by unknown gene and HMPREF9220_RS04625.

Genes: HMPREF9220_RS05455, HMPREF9220_RS01655, HMPREF9220_RS04625